Paenibacillus_polymyxa_IIF5SW_B3 (RamanLab/Metabolic-Modelling-of-the-ISS-Microbiome): Reactions with no subsystem (part 1 of 2)
Organism: Paenibacillus polymyxa
210 reactions and 200 genes.

- ATP + CoA + fa6 => PPi + AMP + fa6coa in the cytosol. FACOAL160(ISO) (EC 6.2.1.3), encoded by HUN97_23010. MetaNetX MNXR134818.
- CoA + 2 H+ + 14-methyl-pentadecanoyl-ACP <=> fa6coa + ACP in the cytosol. 14-methyl-pentadecanoyl-ACP:[acyl-carrier-protein] transferase (EC 2.3.1.0), encoded by HUN97_06575 and HUN97_05630 and HUN97_25065 and HUN97_01360. MetaNetX MNXR134953.
- CoA + Myristoyl-ACP <=> Myristoyl-CoA + ACP in the cytosol. [Acyl-carrier-protein] acetyltransferase, encoded by HUN97_06575 and HUN97_05630 and HUN97_25065 and HUN97_01360. MetaNetX MNXR123649.
- CoA + H+ + Octodecanoyl-ACP <=> strcoa + ACP in the cytosol. stearyl-ACP:[acyl-carrier-protein] transferase (EC 2.3.1.3), encoded by HUN97_06575 and HUN97_05630 and HUN97_25065 and HUN97_01360. MetaNetX MNXR134954.
- CoA + 2 H+ + 13-methyl-tetra-decanoyl-ACP <=> fa3coa + ACP in the cytosol. 13-methyl-tetra-decanoyl-ACP:[acyl-carrier-protein] transferase (EC 2.3.1.0), encoded by HUN97_06575 and HUN97_05630 and HUN97_25065 and HUN97_01360. MetaNetX MNXR134950.
- 2-Methylbutyryl-CoA + ACP <=> CoA + H+ + 2-methylbutyryl-ACP in the cytosol. 2-methylbutanoyl-CoA:[acyl-carrier-protein] transferase (EC 2.3.1.0), encoded by HUN97_06575 and HUN97_05630 and HUN97_25065 and HUN97_01360. MetaNetX MNXR134855.
- Malonyl-acyl-carrierprotein- + 2-methylbutyryl-ACP => CO2 + ACP + 4-methyl-3-oxo-hexanoyl-ACP in the cytosol. 4-methyl-3-oxo-hexanoyl-ACP:malonyl-[acyl-carrier-protein] C-acyltransferase (decarboxylating) (EC 2.3.1.0), encoded by HUN97_22995 and HUN97_01850 and HUN97_01345 and HUN97_07510 and HUN97_01365. MetaNetX MNXR134856.
- Isobutyryl-CoA + ACP <=> CoA + H+ + isobutyryl-ACP in the cytosol. 2-methylpropionyl-CoA:[acyl-carrier-protein] transferase (EC 2.3.1.0), encoded by HUN97_25065 and HUN97_05630 and HUN97_06575 and HUN97_01360. MetaNetX MNXR134905.
- Malonyl-acyl-carrierprotein- + isobutyryl-ACP => CO2 + ACP + 4-methyl-3-oxo-pentanoyl-ACP in the cytosol. 2-methylpropionyl-ACP:malonyl-[acyl-carrier-protein] C-acyltransferase (decarboxylating) (EC 2.3.1.0), encoded by HUN97_22995 and HUN97_01850 and HUN97_01345 and HUN97_07510 and HUN97_01365. MetaNetX MNXR134906.
- CoA + 2 H+ + 14-methyl-hexa-decanoyl-ACP <=> fa12coa + ACP in the cytosol. 14-methyl-hexa-decanoyl-ACP:[acyl-carrier-protein] transferase (EC 2.3.1.0), encoded by HUN97_06575 and HUN97_05630 and HUN97_25065 and HUN97_01360. MetaNetX MNXR134949.
- 1-anteisoheptadecanoyl-sn-glycerol 3-phosphate + fa12coa => CoA + 1,2-dianteisoheptadecanoyl-sn-glycerol 3-phosphate + H+ in the cytosol. anteisoheptadecanoyl-1-acylglycerol-3-phosphate O-acyltransferase (EC 2.3.1.51), no gene assigned. MetaNetX MNXR136211.
- ATP + 1,2-Dianteisoheptadecanoyl-sn-glycerol <=> ADP + 1,2-dianteisoheptadecanoyl-sn-glycerol 3-phosphate in the cytosol. anteisoheptadecanoyl-Diacylglycerol kinase (EC 2.7.1.107), encoded by HUN97_09870. MetaNetX MNXR136250.
- CTP + 1,2-dianteisoheptadecanoyl-sn-glycerol 3-phosphate <=> PPi + H+ + CDP-1,2-dianteisoheptadecanoylglycerol in the cytosol. anteisoheptadecanoyl-phosphatidate cytidylyltransferase (EC 2.7.7.41), encoded by HUN97_16565 and HUN97_00985 and HUN97_08815. MetaNetX MNXR136217.
- L-Serine + CDP-1,2-dianteisoheptadecanoylglycerol => CMP + 2 H+ + Dianteisoheptadecanoylphosphatidylserine in the cytosol. anteisoheptadecanoyl-CDPdiacylglycerol-serine O-phosphatidyltransferase (EC 2.7.8.8), encoded by HUN97_21810 and HUN97_24715. MetaNetX MNXR136223.
- 2 H+ + Dianteisoheptadecanoylphosphatidylserine <=> CO2 + Dianteisoheptadecanoylphosphatidylethanolamine in the cytosol. anteisoheptadecanoyl-phosphatidylserine decarboxylase (EC 4.1.1.65), encoded by HUN97_18110. MetaNetX MNXR136229.
- 0.00793966 Siroheme + 0.00180606 Isoheptadecanoyllipoteichoic acid (n=24), linked, N-acetyl-D-glucosamine + 0.056954 L-Cysteine + 0.261005 L-Glutamate + 0.00858713 Anteisoheptadecanoylcardiolipin (B. subtilis) + 0.00793966 ACP + 0.0261242 CTP + 0.0424026 GTP + 0.00793966 Putrescine + 0.11104 L-Tyrosine + 0.409331 Glycine + 0.00793966 NADP + 41.2914 ATP + 0.0146467 dATP + 0.00180606 Peptidoglycan polymer (n subunits) + 0.00793966 GSH + 0.148326 L-Asparagine + RNA transcription + 41.257 H+ + 0.00180606 Anteisoheptadecanoyllipoteichoic acid (n=24), linked, D-alanine substituted + 0.00793966 FAD + 0.00180606 glycerol teichoic acid (n=45), linked, glucose substituted + 0.00793966 Calomide + 0.0544956 L-Tryptophan + 0.00858713 Diisoheptadecanoylphosphatidylethanolamine + 0.00793966 TPP + 0.148326 L-Aspartate + 0.00180606 Anteisoheptadecanoyllipoteichoic acid (n=24), linked, unsubstituted + 0.00180606 glycerol teichoic acid (n=45), linked, unsubstituted + 0.0146467 TTP + 0.267561 L-Alanine + 0.00793966 K+ + 0.00180606 Anteisoheptadecanoyllipoteichoic acid (n=24), linked, glucose substituted + 0.00793966 Tetrahydrofolate + 0.00180606 Isoheptadecanoyllipoteichoic acid (n=24), linked, glucose substituted + 0.00858713 Isoheptadecanoylcardiolipin (B. subtilis) + 0.00180606 Isoheptadecanoyllipoteichoic acid (n=24), linked, D-alanine substituted + 0.00793966 Sulfate + 0.186842 L-Threonine + 0.113498 L-Methionine + 0.00793966 Fe2+ + 0.00858713 Phosphatidylglycerol dioctadecanoyl + 0.00793966 5-Methyltetrahydrofolate + 0.00180606 Stearoyllipoteichoic acid (n=24), linked, unsubstituted + 0.161028 L-Proline + 0.00793966 10-Formyltetrahydrofolate + 0.176189 L-Phenylalanine + 0.00180606 Bactoprenyl diphosphate + 0.00793966 Spermidine + 0.00793966 2-Demethylmenaquinone 8 + 0.00858713 Dianteisoheptadecanoylphosphatidylethanolamine + 0.00793966 Mg + 0.00793966 CoA + 0.193398 L-Arginine + 0.00793966 fe3 + 0.00793966 Ubiquinone-8 + 0.012228 dGTP + 0.00858713 Diisoheptadecanoylphosphatidylglycerol + 0.00793966 Heme + 0.34746 L-Leucine + 0.00793966 Riboflavin + 0.0819482 L-Histidine + 0.00180606 Isoheptadecanoyllipoteichoic acid (n=24), linked, unsubstituted + 0.00793966 Cu2+ + 0.00180606 Stearoyllipoteichoic acid (n=24), linked, glucose substituted + 0.00858713 Stearoylcardiolipin (B. subtilis) + 0.00793966 Cl- + 0.307716 L-Valine + 0.012228 dCTP + 0.00793966 Ca2+ + 0.00793966 Menaquinone 8 + 0.0282247 UTP + 0.00180606 Stearoyllipoteichoic acid (n=24), linked, D-alanine substituted + 0.323695 L-Lysine + 0.261005 L-Glutamine + 0.00180606 glycerol teichoic acid (n=45), linked, D-ala substituted + 0.00858713 phosphatidylethanolamine dioctadecanoyl + 0.270429 L-Isoleucine + 0.00793966 Pyridoxal phosphate + 0.00793966 S-Adenosyl-L-methionine + 0.00180606 Anteisoheptadecanoyllipoteichoic acid (n=24), linked, N-acetyl-D-glucosamine + 0.00180606 tcam + 0.00180606 Stearoyllipoteichoic acid (n=24), linked, N-acetyl-D-glucosamine + 0.00858713 Dianteisoheptadecanoylphosphatidylglycerol + 0.216753 L-Serine + 0.00793966 Zn2+ + 0.00793966 NAD + 0.00793966 Mn2+ + 0.00793966 Co2+ + DNA replication + Protein biosynthesis => 0.184896 PPi + Biomass + 0.00793966 Dimethylbenzimidazole + 45.354 H2O + 41.2491 Phosphate + 41.257 ADP + 0.00722423 Peptidoglycan polymer (n-1 subunits) + 0.00793966 Cobinamide + 0.00793966 apo-ACP in the cytosol. GramPositiveBiomass auto biomass, no gene assigned.
- Prenol-45n teichoic acid-glucose substituted + Peptidoglycan polymer (n-1 subunits) <=> H+ + Undecaprenylphosphate + glycerol teichoic acid (n=45), linked, glucose substituted in the cytosol. Teichoic acid (glucose substituted) export (EC 3.6.3.40), encoded by HUN97_14285 and HUN97_14280. MetaNetX MNXR136196.
- Prenol-45n teichoic acid + Peptidoglycan polymer (n-1 subunits) <=> H+ + Undecaprenylphosphate + glycerol teichoic acid (n=45), linked, unsubstituted in the cytosol. Teichoic acid (unsubstituted) export (EC 3.6.3.40), encoded by HUN97_14285 and HUN97_14280. MetaNetX MNXR136195.
- Prenol-45n teichoic acid-alanine substituted + Peptidoglycan polymer (n-1 subunits) <=> H+ + Undecaprenylphosphate + glycerol teichoic acid (n=45), linked, D-ala substituted in the cytosol. Teichoic acid (D-alanine substituted) export (EC 3.6.3.40), encoded by HUN97_14285 and HUN97_14280. MetaNetX MNXR136197.
- Undecaprenyl-diphospho-N-acetylmuramoyl--N-acetylglucosamine-L-ala-D-glu-meso-2-6-diaminopimeloyl-D-ala-D-ala + Peptidoglycan polymer (n-1 subunits) <=> Bactoprenyl diphosphate + Peptidoglycan polymer (n subunits) in the cytosol. Peptidoglycan subunit synthesis, encoded by HUN97_11110 and HUN97_24905 and HUN97_10840 and HUN97_12915. MetaNetX MNXR136199.
- Glycerol-3-phosphate + CDP-1,2-dianteisoheptadecanoylglycerol <=> CMP + Dianteisoheptadecanoylphosphatidylglycerophosphate in the cytosol. anteisoheptadecanoyl-CDPdiacylglycerol:sn-glycerol-3-phosphate 3-phosphatidyltransferase (EC 2.7.8.5), encoded by HUN97_00800. MetaNetX MNXR136256.
- Dianteisoheptadecanoylphosphatidylglycerophosphate + H2O => H+ + Dianteisoheptadecanoylphosphatidylglycerol + Phosphate in the cytosol. anteisoheptadecanoyl-Phosphatidylglycerophosphate phosphohydrolase (EC 3.1.3.27), no gene assigned. MetaNetX MNXR136262.
- 2 Dianteisoheptadecanoylphosphatidylglycerol => Glycerol + Anteisoheptadecanoylcardiolipin (B. subtilis) in the cytosol. anteisoheptadecanoyl-cardiolipin synthase, no gene assigned. MetaNetX MNXR136334.
- fa12coa + Glycerol-3-phosphate => 1-anteisoheptadecanoyl-sn-glycerol 3-phosphate + CoA in the cytosol. anteisoheptadecanoyl-glycerol-3-phosphate O-acyltransferase (EC 2.3.1.15), no gene assigned. MetaNetX MNXR136203.
- CoA + 2 H+ + 12-methyl-tetra-decanoyl-ACP <=> fa4coa + ACP in the cytosol. 12-methyl-tetra-decanoyl-ACP:[acyl-carrier-protein] transferase (EC 2.3.1.0), encoded by HUN97_25065 and HUN97_05630 and HUN97_06575 and HUN97_01360. MetaNetX MNXR134948.
- CoA + 2 H+ + 12-methyl-tridecanoyl-ACP <=> fa1coa + ACP in the cytosol. 12-methyl-tridecanoyl-ACP:[acyl-carrier-protein] transferase (EC 2.3.1.0), encoded by HUN97_06575 and HUN97_05630 and HUN97_25065 and HUN97_01360. MetaNetX MNXR134952.
- CoA + 2 H+ + 15-methyl-hexa-decanoyl-ACP <=> fa11coa + ACP in the cytosol. 15-methyl-hexa-decanoyl-ACP:[acyl-carrier-protein] transferase (EC 2.3.1.0), encoded by HUN97_06575 and HUN97_05630 and HUN97_25065 and HUN97_01360. MetaNetX MNXR134951.
- fa11coa + 1-isoheptadecanoyl-sn-glycerol 3-phosphate => H+ + 1,2-diisoheptadecanoyl-sn-glycerol 3-phosphate + CoA in the cytosol. isoheptadecanoyl-1-acylglycerol-3-phosphate O-acyltransferase (EC 2.3.1.51), no gene assigned. MetaNetX MNXR136210.
- ATP + 1,2-Diisoheptadecanoyl-sn-glycerol <=> ADP + 1,2-diisoheptadecanoyl-sn-glycerol 3-phosphate in the cytosol. isoheptadecanoyl-Diacylglycerol kinase (EC 2.7.1.107), encoded by HUN97_09870. MetaNetX MNXR136249.
- CTP + 1,2-diisoheptadecanoyl-sn-glycerol 3-phosphate <=> PPi + H+ + CDP-1,2-diisoheptadecanoylglycerol in the cytosol. isoheptadecanoyl-phosphatidate cytidylyltransferase (EC 2.7.7.41), encoded by HUN97_16565 and HUN97_00985 and HUN97_08815. MetaNetX MNXR136216.
- L-Serine + CDP-1,2-diisoheptadecanoylglycerol => CMP + 2 H+ + Diisoheptadecanoylphosphatidylserine in the cytosol. isoheptadecanoyl-CDPdiacylglycerol-serine O-phosphatidyltransferase (EC 2.7.8.8), encoded by HUN97_21810 and HUN97_24715. MetaNetX MNXR136222.
- 2 H+ + Diisoheptadecanoylphosphatidylserine <=> CO2 + Diisoheptadecanoylphosphatidylethanolamine in the cytosol. isoheptadecanoyl-phosphatidylserine decarboxylase (EC 4.1.1.65), encoded by HUN97_18110. MetaNetX MNXR136228.
- Glycerol-3-phosphate + CDP-1,2-diisoheptadecanoylglycerol <=> CMP + Diisoheptadecanoylphosphatidylglycerophosphate in the cytosol. isoheptadecanoyl-CDPdiacylglycerol:sn-glycerol-3-phosphate 3-phosphatidyltransferase (EC 2.7.8.5), encoded by HUN97_00800. MetaNetX MNXR136255.
- H2O + Diisoheptadecanoylphosphatidylglycerophosphate => H+ + Phosphate + Diisoheptadecanoylphosphatidylglycerol in the cytosol. isoheptadecanoyl-Phosphatidylglycerophosphate phosphohydrolase (EC 3.1.3.27), no gene assigned. MetaNetX MNXR136261.
- 2 Diisoheptadecanoylphosphatidylglycerol => Glycerol + Isoheptadecanoylcardiolipin (B. subtilis) in the cytosol. isoheptadecanoyl-cardiolipin synthase, no gene assigned. MetaNetX MNXR136333.
- Glycerol-3-phosphate + fa11coa => CoA + 1-isoheptadecanoyl-sn-glycerol 3-phosphate in the cytosol. isoheptadecanoyl-glycerol-3-phosphate O-acyltransferase (EC 2.3.1.15), no gene assigned. MetaNetX MNXR136202.
- Isovaleryl-CoA + ACP <=> CoA + H+ + isovaleryl-ACP in the cytosol. 3-methylbutanoyl-CoA:[acyl-carrier-protein] transferase (EC 2.3.1.0), encoded by HUN97_06575 and HUN97_05630 and HUN97_25065 and HUN97_01360. MetaNetX MNXR134880.
- Malonyl-acyl-carrierprotein- + isovaleryl-ACP => CO2 + ACP + 5-methyl-3-oxo-hexanoyl-ACP in the cytosol. 3-methylbutanoyl-ACP:malonyl-[acyl-carrier-protein] C-acyltransferase (decarboxylating) (EC 2.3.1.0), encoded by HUN97_22995 and HUN97_01850 and HUN97_01345 and HUN97_01365 and HUN97_07510. MetaNetX MNXR134881.
- NADPH + H+ + 5-methyl-3-oxo-hexanoyl-ACP <=> NADP + 5-methyl-3-hydroxy-hexanoyl-ACP in the cytosol. 5-methyl-3-oxo-hexanoyl-ACP:NADP+ oxidoreductase (EC 1.1.1.0), encoded by HUN97_24305. MetaNetX MNXR134882.
- 5-methyl-3-hydroxy-hexanoyl-ACP => H2O + 5-methyl-trans-hex-2-enoyl-ACP in the cytosol. 5-methyl-3-hydroxy-hexanoyl-ACP hydro-lyase (EC 4.2.1.0), no gene assigned. MetaNetX MNXR134883.
- NADH + H+ + 5-methyl-trans-hex-2-enoyl-ACP => NAD + 5-methyl-hexanoyl-ACP in the cytosol. 5-methyl-trans-hex-2-enoyl-ACP:NAD+ oxidoreductase (A-specific) (EC 1.3.1.0), encoded by HUN97_23015. MetaNetX MNXR134936.
- Malonyl-acyl-carrierprotein- + 5-methyl-hexanoyl-ACP => CO2 + ACP + 7-methyl-3-oxo-octanoyl-ACP in the cytosol. 5-methyl-hexanoyl-ACP:malonyl-[acyl-carrier-protein] C-acyltransferase (decarboxylating) (EC 2.3.1.0), encoded by HUN97_22995 and HUN97_01850 and HUN97_01345 and HUN97_07510 and HUN97_01365. MetaNetX MNXR134885.
- NADPH + H+ + 7-methyl-3-oxo-octanoyl-ACP <=> NADP + 7-methyl-3-hydroxy-octanoyl-ACP in the cytosol. 7-methyl-3-oxo-octanoyl-ACP:NADP+ oxidoreductase (EC 1.1.1.0), encoded by HUN97_24305. MetaNetX MNXR134886.
- 7-methyl-3-hydroxy-octanoyl-ACP => 7-methyl-trans-oct-2-enoyl-ACP + H2O in the cytosol. 7-methyl-3-hydroxy-octanoyl-ACP hydro-lyase (EC 4.2.1.0), no gene assigned. MetaNetX MNXR134887.
- NADH + H+ + 7-methyl-trans-oct-2-enoyl-ACP => NAD + 7-methyl-octanoyl-ACP in the cytosol. 7-methyl-trans-oct-2-enoyl-ACP:NAD+ oxidoreductase (A-specific) (EC 1.3.1.0), encoded by HUN97_23015. MetaNetX MNXR134937.
- Malonyl-acyl-carrierprotein- + 7-methyl-octanoyl-ACP => CO2 + ACP + 9-methyl-3-oxo-decanoyl-ACP in the cytosol. 7-methyl-octanoyl-ACP:malonyl-[acyl-carrier-protein] C-acyltransferase (decarboxylating) (EC 2.3.1.0), encoded by HUN97_22995 and HUN97_01850 and HUN97_01345 and HUN97_01365 and HUN97_07510. MetaNetX MNXR134889.
- NADPH + H+ + 9-methyl-3-oxo-decanoyl-ACP <=> NADP + 9-methyl-3-hydroxy-decanoyl-ACP in the cytosol. 9-methyl-3-oxo-decanoyl-ACP:NADP+ oxidoreductase (EC 1.1.1.0), encoded by HUN97_24305. MetaNetX MNXR134890.
- 9-methyl-3-hydroxy-decanoyl-ACP => 9-methyl-trans-dec-2-enoyl-ACP + H2O in the cytosol. 9-methyl-3-hydroxy-decanoyl-ACP hydro-lyase (EC 4.2.1.0), no gene assigned. MetaNetX MNXR134891.
- NADH + H+ + 9-methyl-trans-dec-2-enoyl-ACP => NAD + 9-methyl-decanoyl-ACP in the cytosol. 9-methyl-trans-dec-2-enoyl-ACP:NAD+ oxidoreductase (A-specific) (EC 1.3.1.0), encoded by HUN97_23015. MetaNetX MNXR134938.
- Malonyl-acyl-carrierprotein- + 9-methyl-decanoyl-ACP => CO2 + ACP + 11-methyl-3-oxo-dodecanoyl-ACP in the cytosol. 9-methyl-decanoyl-ACP:malonyl-[acyl-carrier-protein] C-acyltransferase (decarboxylating) (EC 2.3.1.0), encoded by HUN97_22995 and HUN97_01850 and HUN97_01345 and HUN97_01365 and HUN97_07510. MetaNetX MNXR134893.
- NADPH + H+ + 11-methyl-3-oxo-dodecanoyl-ACP <=> NADP + 11-methyl-3-hydroxy-dodecanoyl-ACP in the cytosol. 11-methyl-3-oxo-dodecanoyl-ACP:NADP+ oxidoreductase (EC 1.1.1.0), encoded by HUN97_24305. MetaNetX MNXR134894.
- 11-methyl-3-hydroxy-dodecanoyl-ACP => 11-methyl-trans-dodec-2-enoyl-ACP + H2O in the cytosol. 11-methyl-3-hydroxy-dodecanoyl-ACP hydro-lyase (EC 4.2.1.0), no gene assigned. MetaNetX MNXR134895.
- NADH + H+ + 11-methyl-trans-dodec-2-enoyl-ACP => NAD + 11-methyl-dodecanoyl-ACP in the cytosol. 11-methyl-trans-dodec-2-enoyl-ACP:NAD+ oxidoreductase (A-specific) (EC 1.3.1.0), encoded by HUN97_23015. MetaNetX MNXR134939.
- Malonyl-acyl-carrierprotein- + 11-methyl-dodecanoyl-ACP => CO2 + ACP + 13-methyl-3-oxo-tetra-decanoyl-ACP in the cytosol. 11-methyl-dodecanoyl-ACP:malonyl-[acyl-carrier-protein] C-acyltransferase (decarboxylating) (EC 2.3.1.0), encoded by HUN97_22995 and HUN97_01850 and HUN97_01345 and HUN97_07510 and HUN97_01365. MetaNetX MNXR134897.
- NADPH + H+ + 13-methyl-3-oxo-tetra-decanoyl-ACP <=> NADP + 13-methyl-3-hydroxy-tetra-decanoyl-ACP in the cytosol. 13-methyl-3-oxo-tetra-decanoyl-ACP:NADP+ oxidoreductase (EC 1.1.1.0), encoded by HUN97_24305. MetaNetX MNXR134898.
- 13-methyl-3-hydroxy-tetra-decanoyl-ACP => H2O + 13-methyl-trans-tetra-dec-2-enoyl-ACP in the cytosol. 13-methyl-3-hydroxy-tetra-decanoyl-ACP hydro-lyase (EC 4.2.1.0), no gene assigned. MetaNetX MNXR134899.
- NADH + H+ + 13-methyl-trans-tetra-dec-2-enoyl-ACP => NAD + 13-methyl-tetra-decanoyl-ACP in the cytosol. 13-methyl-trans-tetra-dec-2-enoyl-ACP:NAD+ oxidoreductase (A-specific) (EC 1.3.1.0), encoded by HUN97_23015. MetaNetX MNXR134940.
- Malonyl-acyl-carrierprotein- + 13-methyl-tetra-decanoyl-ACP => CO2 + ACP + 15-methyl-3-oxo-hexa-decanoyl-ACP in the cytosol. 13-methyl-tetra-decanoyl-ACP:malonyl-[acyl-carrier-protein] C-acyltransferase (decarboxylating) (EC 2.3.1.0), encoded by HUN97_22995 and HUN97_01850 and HUN97_01345 and HUN97_01365 and HUN97_07510. MetaNetX MNXR134901.
- NADPH + H+ + 15-methyl-3-oxo-hexa-decanoyl-ACP <=> NADP + 15-methyl-3-hydroxy-hexa-decanoyl-ACP in the cytosol. 15-methyl-3-oxo-hexa-decanoyl-ACP:NADP+ oxidoreductase (EC 1.1.1.0), encoded by HUN97_24305. MetaNetX MNXR134902.
- 15-methyl-3-hydroxy-hexa-decanoyl-ACP => H2O + 15-methyl-trans-hexa-dec-2-enoyl-ACP in the cytosol. 15-methyl-3-hydroxy-hexa-decanoyl-ACP hydro-lyase (EC 4.2.1.0), no gene assigned. MetaNetX MNXR134903.
- NADH + H+ + 15-methyl-trans-hexa-dec-2-enoyl-ACP => NAD + 15-methyl-hexa-decanoyl-ACP in the cytosol. 15-methyl-trans-hexa-dec-2-enoyl-ACP:NAD+ oxidoreductase (A-specific) (EC 1.3.1.0), encoded by HUN97_23015. MetaNetX MNXR134941.
- NADPH + H+ + 4-methyl-3-oxo-pentanoyl-ACP <=> NADP + 4-methyl-3-hydroxy-pentanoyl-ACP in the cytosol. 4-methyl-3-oxo-pentanoyl-ACP:NADP+ oxidoreductase (EC 1.1.1.0), encoded by HUN97_24305. MetaNetX MNXR134907.
- NADPH + H+ + 4-methyl-3-oxo-hexanoyl-ACP <=> NADP + 4-methyl-3-hydroxy-hexanoyl-ACP in the cytosol. 4-methyl-3-oxo-hexanoyl-ACP:NADP+ oxidoreductase (EC 1.1.1.0), encoded by HUN97_24305. MetaNetX MNXR134857.
- 4-methyl-3-hydroxy-hexanoyl-ACP => H2O + 4-methyl-trans-hex-2-enoyl-ACP in the cytosol. 4-methyl-3-hydroxy-hexanoyl-ACP hydro-lyase (EC 4.2.1.0), no gene assigned. MetaNetX MNXR134858.
- NADH + H+ + 4-methyl-trans-hex-2-enoyl-ACP => NAD + 4-methyl-hexanoyl-ACP in the cytosol. 4-methyl-trans-hex-2-enoyl-ACP:NAD+ oxidoreductase (A-specific) (EC 1.3.1.0), encoded by HUN97_23015. MetaNetX MNXR134930.
- Malonyl-acyl-carrierprotein- + 4-methyl-hexanoyl-ACP => CO2 + ACP + 6-methyl-3-oxo-octanoyl-ACP in the cytosol. 4-methyl-hexanoyl-ACP:malonyl-[acyl-carrier-protein] C-acyltransferase (decarboxylating) (EC 2.3.1.0), encoded by HUN97_22995 and HUN97_01850 and HUN97_01345 and HUN97_01365 and HUN97_07510. MetaNetX MNXR134860.
- NADPH + H+ + 6-methyl-3-oxo-octanoyl-ACP <=> NADP + 6-methyl-3-hydroxy-octanoyl-ACP in the cytosol. 6-methyl-3-oxo-octanoyl-ACP:NADP+ oxidoreductase (EC 1.1.1.0), encoded by HUN97_24305. MetaNetX MNXR134861.
- 6-methyl-3-hydroxy-octanoyl-ACP => H2O + 6-methyl-trans-oct-2-enoyl-ACP in the cytosol. 6-methyl-3-hydroxy-octanoyl-ACP hydro-lyase (EC 4.2.1.0), no gene assigned. MetaNetX MNXR134862.
- NADH + H+ + 6-methyl-trans-oct-2-enoyl-ACP => NAD + 6-methyl-octanoyl-ACP in the cytosol. 6-methyl-trans-oct-2-enoyl-ACP:NAD+ oxidoreductase (A-specific) (EC 1.3.1.0), encoded by HUN97_23015. MetaNetX MNXR134931.
- Malonyl-acyl-carrierprotein- + 6-methyl-octanoyl-ACP => CO2 + ACP + 8-methyl-3-oxo-decanoyl-ACP in the cytosol. 6-methyl-octanoyl-ACP:malonyl-[acyl-carrier-protein] C-acyltransferase (decarboxylating) (EC 2.3.1.0), encoded by HUN97_22995 and HUN97_01850 and HUN97_01345 and HUN97_01365 and HUN97_07510. MetaNetX MNXR134864.
- NADPH + H+ + 8-methyl-3-oxo-decanoyl-ACP <=> NADP + 8-methyl-3-hydroxy-decanoyl-ACP in the cytosol. 8-methyl-3-oxo-decanoyl-ACP:NADP+ oxidoreductase (EC 1.1.1.0), encoded by HUN97_24305. MetaNetX MNXR134865.
- 8-methyl-3-hydroxy-decanoyl-ACP => H2O + 8-methyl-trans-dec-2-enoyl-ACP in the cytosol. 8-methyl-3-hydroxy-decanoyl-ACP hydro-lyase (EC 4.2.1.0), no gene assigned. MetaNetX MNXR134866.
- NADH + H+ + 8-methyl-trans-dec-2-enoyl-ACP => NAD + 8-methyl-decanoyl-ACP in the cytosol. 8-methyl-trans-dec-2-enoyl-ACP:NAD+ oxidoreductase (A-specific) (EC 1.3.1.0), encoded by HUN97_23015. MetaNetX MNXR134932.
- Malonyl-acyl-carrierprotein- + 8-methyl-decanoyl-ACP => CO2 + ACP + 10-methyl-3-oxo-dodecanoyl-ACP in the cytosol. 8-methyl-decanoyl-ACP:malonyl-[acyl-carrier-protein] C-acyltransferase (decarboxylating) (EC 2.3.1.0), encoded by HUN97_22995 and HUN97_01850 and HUN97_01345 and HUN97_07510 and HUN97_01365. MetaNetX MNXR134868.
- NADPH + H+ + 10-methyl-3-oxo-dodecanoyl-ACP <=> NADP + 10-methyl-3-hydroxy-dodecanoyl-ACP in the cytosol. 10-methyl-3-oxo-dodecanoyl-ACP:NADP+ oxidoreductase (EC 1.1.1.0), encoded by HUN97_24305. MetaNetX MNXR134869.
- 10-methyl-3-hydroxy-dodecanoyl-ACP => H2O + 10-methyl-trans-dodec-2-enoyl-ACP in the cytosol. 10-methyl-3-hydroxy-dodecanoyl-ACP hydro-lyase (EC 4.2.1.0), no gene assigned. MetaNetX MNXR134870.
- NADH + H+ + 10-methyl-trans-dodec-2-enoyl-ACP => NAD + 10-methyl-dodecanoyl-ACP in the cytosol. 10-methyl-trans-dodec-2-enoyl-ACP:NAD+ oxidoreductase (A-specific) (EC 1.3.1.0), encoded by HUN97_23015. MetaNetX MNXR134933.
- Malonyl-acyl-carrierprotein- + 10-methyl-dodecanoyl-ACP => CO2 + ACP + 12-methyl-3-oxo-tetra-decanoyl-ACP in the cytosol. 10-methyl-dodecanoyl-ACP:malonyl-[acyl-carrier-protein] C-acyltransferase (decarboxylating) (EC 2.3.1.0), encoded by HUN97_22995 and HUN97_01850 and HUN97_01345 and HUN97_07510 and HUN97_01365. MetaNetX MNXR134872.
- NADPH + H+ + 12-methyl-3-oxo-tetra-decanoyl-ACP <=> NADP + 12-methyl-3-hydroxy-tetra-decanoyl-ACP in the cytosol. 12-methyl-3-oxo-tetra-decanoyl-ACP:NADP+ oxidoreductase (EC 1.1.1.0), encoded by HUN97_24305. MetaNetX MNXR134873.
- 12-methyl-3-hydroxy-tetra-decanoyl-ACP => H2O + 12-methyl-trans-tetra-dec-2-enoyl-ACP in the cytosol. 12-methyl-3-hydroxy-tetra-decanoyl-ACP hydro-lyase (EC 4.2.1.0), no gene assigned. MetaNetX MNXR134874.
- NADH + H+ + 12-methyl-trans-tetra-dec-2-enoyl-ACP => NAD + 12-methyl-tetra-decanoyl-ACP in the cytosol. 12-methyl-trans-tetra-dec-2-enoyl-ACP:NAD+ oxidoreductase (A-specific) (EC 1.3.1.0), encoded by HUN97_23015. MetaNetX MNXR134934.
- Malonyl-acyl-carrierprotein- + 12-methyl-tetra-decanoyl-ACP => CO2 + ACP + 14-methyl-3-oxo-hexa-decanoyl-ACP in the cytosol. 12-methyl-tetra-decanoyl-ACP:malonyl-[acyl-carrier-protein] C-acyltransferase (decarboxylating) (EC 2.3.1.0), encoded by HUN97_22995 and HUN97_01850 and HUN97_01345 and HUN97_01365 and HUN97_07510. MetaNetX MNXR134876.
- NADPH + H+ + 14-methyl-3-oxo-hexa-decanoyl-ACP <=> NADP + 14-methyl-3-hydroxy-hexa-decanoyl-ACP in the cytosol. 14-methyl-3-oxo-hexa-decanoyl-ACP:NADP+ oxidoreductase (EC 1.1.1.0), encoded by HUN97_24305. MetaNetX MNXR134877.
- 14-methyl-3-hydroxy-hexa-decanoyl-ACP => H2O + 14-methyl-trans-hexa-dec-2-enoyl-ACP in the cytosol. 14-methyl-3-hydroxy-hexa-decanoyl-ACP hydro-lyase (EC 4.2.1.0), no gene assigned. MetaNetX MNXR134878.
- NADH + H+ + 14-methyl-trans-hexa-dec-2-enoyl-ACP => NAD + 14-methyl-hexa-decanoyl-ACP in the cytosol. 14-methyl-trans-hexa-dec-2-enoyl-ACP:NAD+ oxidoreductase (A-specific) (EC 1.3.1.0), encoded by HUN97_23015. MetaNetX MNXR134935.
- NAD + (S,S)-2,3-Butanediol <=> NADH + H+ + (S)-Acetoin in the cytosol. (S,S)-Butane-2,3-diol:NAD+ oxidoreductase, encoded by HUN97_08535.
- => DNA replication in the cytosol. DNA replication, encoded by HUN97_10995 and HUN97_09650 and HUN97_12065 and HUN97_18245 and HUN97_23165 and HUN97_06370 and HUN97_17115 and HUN97_01220 and HUN97_12225 and HUN97_25025 and HUN97_04310 and HUN97_23295 and HUN97_17125 and HUN97_12060 and HUN97_02675 and HUN97_06920 and HUN97_16995 and HUN97_17090 and HUN97_09410 and HUN97_17095 and HUN97_05165 and HUN97_01335 and HUN97_14190 and HUN97_21435. MetaNetX MNXR137716.
- UDP-glucose + 1,2-Dianteisopentadecanoyl-sn-glycerol <=> UDP + Monoglucosyl-1,2 dianteisopentadecanoylglycerol in the cytosol. anteisopentadecanoyl-UDP-glucosyltransferase (monoglucosyl), encoded by HUN97_18985 and HUN97_03605. MetaNetX MNXR136283.
- UDP-glucose + Monoglucosyl-1,2 dianteisopentadecanoylglycerol <=> UDP + Diglucosyl-1,2 dianteisopentadecanoylglycerol in the cytosol. anteisopentadecanoyl-UDP-glucosyltransferase (diglucosyl), encoded by HUN97_18985 and HUN97_03605. MetaNetX MNXR136274.
- H2O + Gly-Phe <=> Glycine + L-Phenylalanine in the cytosol. Gly-Phe aminopeptidase (EC 3.4.11.2), encoded by (HUN97_24470 and HUN97_21510 and HUN97_22805 and HUN97_23705) or (HUN97_11300 and HUN97_06345). MetaNetX MNXR100357.
- H2O + L-alanylglycine <=> Glycine + L-Alanine in the cytosol. aminopeptidase (EC 3.4.13.18), encoded by (HUN97_24470 and HUN97_21510 and HUN97_22805 and HUN97_23705) or (HUN97_11300 and HUN97_06345). Rhea 36468; MetaNetX MNXR123346.
- H2O + Gly-Tyr <=> Glycine + L-Tyrosine in the cytosol. Gly-Try aminopeptidase (EC 3.4.11.2), encoded by (HUN97_24470 and HUN97_21510 and HUN97_22805 and HUN97_23705) or (HUN97_11300 and HUN97_06345). MetaNetX MNXR129847.
- H2O + Gly-Gln <=> Glycine + L-Glutamine in the cytosol. aminopeptidase (EC 3.4.13.18), encoded by (HUN97_24470 and HUN97_21510 and HUN97_22805 and HUN97_23705) or (HUN97_11300 and HUN97_06345). Rhea 37316; MetaNetX MNXR123351.
- H2O + Gly-Cys <=> Glycine + L-Cysteine in the cytosol. Gly-Cys aminopeptidase (EC 3.4.11.2), encoded by (HUN97_24470 and HUN97_21510 and HUN97_22805 and HUN97_23705) or (HUN97_11300 and HUN97_06345). MetaNetX MNXR137157.
- H2O + Gly-Leu <=> Glycine + L-Leucine in the cytosol. Gly-Leu aminopeptidase (EC 3.4.11.2), encoded by (HUN97_24470 and HUN97_21510 and HUN97_22805 and HUN97_23705) or (HUN97_11300 and HUN97_06345). MetaNetX MNXR100349.
- H2O + Gly-Met <=> Glycine + L-Methionine in the cytosol. aminopeptidase (EC 3.4.13.18), encoded by (HUN97_24470 and HUN97_21510 and HUN97_22805 and HUN97_23705) or (HUN97_11300 and HUN97_06345). Rhea 37324; MetaNetX MNXR123343.
- H2O + gly-asn-L <=> Glycine + L-Asparagine in the cytosol. methionyl aminopeptidase, encoded by (HUN97_24470 and HUN97_21510 and HUN97_22805 and HUN97_23705) or (HUN97_11300 and HUN97_06345). MetaNetX MNXR137145.
- H2O + H+ + met-L-ala-L <=> L-Alanine + L-Methionine in the cytosol. methionyl aminopeptidase, encoded by (HUN97_24470 and HUN97_21510 and HUN97_22805 and HUN97_23705) or (HUN97_11300 and HUN97_06345). MetaNetX MNXR137141.
- H2O + ala-L-Thr-L <=> L-Alanine + L-Threonine in the cytosol. methionyl aminopeptidase, encoded by (HUN97_24470 and HUN97_21510 and HUN97_22805 and HUN97_23705) or (HUN97_11300 and HUN97_06345). MetaNetX MNXR137144.
- H2O + Ala-Gln <=> L-Alanine + L-Glutamine in the cytosol. aminopeptidase (EC 3.4.13.18), encoded by (HUN97_24470 and HUN97_21510 and HUN97_22805 and HUN97_23705) or (HUN97_11300 and HUN97_06345). Rhea 37276; MetaNetX MNXR123345.